A KEGG organism pathway
Organism: Cellulophaga lytica DSM 7489 (Prokaryotes > Bacteria > Bacteroidota > Cellulophaga)
Derived from the reference map by orthology, which does not show that the pathway is active here.

[Reactions]
* 2-Oxo-3-hydroxy-4-phosphobutanoate <=> O-Phospho-4-hydroxy-L-threonine. O-Phospho-4-hydroxy-L-threonine + 2-Oxoglutarate <=> 2-Oxo-3-hydroxy-4-phosphobutanoate + L-Glutamate (R05085, EC 2.6.1.52). Catalysed by phosphoserine aminotransferase: Celly_2990.
* 3-Amino-2-oxopropyl phosphate => Pyridoxine phosphate. 3-Amino-2-oxopropyl phosphate + 1-Deoxy-D-xylulose 5-phosphate <=> Pyridoxine phosphate + Orthophosphate + 2 H2O (R05838, EC 2.6.99.2). Catalysed by pyridoxine 5-phosphate synthase: Celly_1941.
* Pyridoxine phosphate => Pyridoxal phosphate. Pyridoxine phosphate + Oxygen <=> Hydrogen peroxide + Pyridoxal phosphate (R00278, EC 1.4.3.5). Catalysed by pyridoxamine 5'-phosphate oxidase: Celly_0172.
* O-Phospho-4-hydroxy-L-threonine => 4-Hydroxy-L-threonine. O-Phospho-4-hydroxy-L-threonine + H2O <=> 4-Hydroxy-L-threonine + Orthophosphate (R05086, EC 4.2.3.1). Catalysed by threonine synthase: Celly_0286.
* Pyridoxine <=> Pyridoxal. Pyridoxine + Oxygen <=> Pyridoxal + Hydrogen peroxide (R01711, EC 1.4.3.5). Catalysed by pyridoxamine 5'-phosphate oxidase: Celly_0172.
* Pyridoxamine phosphate => Pyridoxal phosphate. Pyridoxamine phosphate + H2O + Oxygen <=> Pyridoxal phosphate + Ammonia + Hydrogen peroxide (R00277, EC 1.4.3.5). Catalysed by pyridoxamine 5'-phosphate oxidase: Celly_0172.
* Pyridoxamine <=> Pyridoxal. Pyridoxamine + H2O + Oxygen <=> Pyridoxal + Ammonia + Hydrogen peroxide (R01710, EC 1.4.3.5). Catalysed by pyridoxamine 5'-phosphate oxidase: Celly_0172.

This pathway is Vitamin B6 metabolism - Cellulophaga lytica DSM 7489.
KEGG pathway cly00750
Class: Metabolism > Metabolism of cofactors and vitamins
